# Phenylalanine, tyrosine and tryptophan biosynthesis - Lacticaseibacillus rhamnosus ATCC 8530
KEGG pathway lra00400
Organism: Lacticaseibacillus rhamnosus ATCC 8530 (Prokaryotes > Bacteria > Bacilli > Lacticaseibacillus)
The steps and any description are KEGG's general ones. This genome's genes are matched to them by orthology.
Class: Metabolism > Amino acid metabolism

Tryptophan biosynthesis, chorismate => tryptophan (module M00023, partly present):
1) Chorismate => Anthranilate. Reaction R00985 or R00986. No gene is listed for this step.
2) Anthranilate <=> N-(5-Phospho-D-ribosyl)anthranilate. N-(5-Phospho-D-ribosyl)anthranilate + Diphosphate <=> Anthranilate + 5-Phospho-alpha-D-ribose 1-diphosphate (R01073, EC 2.4.2.18). Catalysed by anthranilate phosphoribosyltransferase: trpD (LRHK_95).
3) N-(5-Phospho-D-ribosyl)anthranilate <=> 1-(2-Carboxyphenylamino)-1-deoxy-D-ribulose 5-phosphate (R03509, EC 5.3.1.24). Catalysed by phosphoribosylanthranilate isomerase: LRHK_93.
4) 1-(2-Carboxyphenylamino)-1-deoxy-D-ribulose 5-phosphate <=> Indoleglycerol phosphate. 1-(2-Carboxyphenylamino)-1-deoxy-D-ribulose 5-phosphate <=> Indoleglycerol phosphate + CO2 + H2O (R03508, EC 4.1.1.48). Catalysed by indole-3-glycerol phosphate synthase: LRHK_94.
5) Indoleglycerol phosphate <=> L-Tryptophan. L-Serine + Indoleglycerol phosphate <=> L-Tryptophan + D-Glyceraldehyde 3-phosphate + H2O (R02722, EC 4.2.1.20). Catalysed by tryptophan synthase alpha chain: trpA (LRHK_91); tryptophan synthase beta chain: trpB (LRHK_92).

Further reactions:
- Chorismate <=> Prephenate (R01715, EC 5.4.99.5). Catalysed by chorismate mutase: LRHK_1047.
- Phenylpyruvate <=> L-Phenylalanine. L-Phenylalanine + 2-Oxoglutarate <=> Phenylpyruvate + L-Glutamate (R00694, EC 2.6.1.9). Catalysed by histidinol-phosphate aminotransferase: hisC (LRHK_1435), hisC (LRHK_1446).
- 3-(4-Hydroxyphenyl)pyruvate <=> L-Tyrosine. L-Tyrosine + 2-Oxoglutarate <=> 3-(4-Hydroxyphenyl)pyruvate + L-Glutamate (R00734, EC 2.6.1.9). Catalysed by histidinol-phosphate aminotransferase: hisC.
- Indoleglycerol phosphate <=> Indole. Indoleglycerol phosphate <=> Indole + D-Glyceraldehyde 3-phosphate (R02340, EC 4.2.1.20). Catalysed by tryptophan synthase alpha chain: trpA; tryptophan synthase beta chain: trpB.
- Indole => L-Tryptophan. L-Serine + Indole <=> L-Tryptophan + H2O (R00674, EC 4.2.1.20). Catalysed by tryptophan synthase alpha chain: trpA; tryptophan synthase beta chain: trpB.
